Pathway: Fatty acid metabolism - Enterobacter sp. LU1
KEGG pathway entl01212
Organism: Enterobacter sp. LU1 (Prokaryotes > Bacteria > Enterobacteria > Enterobacter)
The steps and any description are KEGG's general ones. This genome's genes are matched to them by orthology.
Only part of this genome's gene assignments is listed here.
Class: Pathway map

## Fatty acid biosynthesis, elongation (module M00083, complete in this genome)
1) Acetyl-[acyl-carrier protein] + Malonyl-[acyl-carrier protein] => Acetoacetyl-[acp]. Acetyl-[acyl-carrier protein] + Malonyl-[acyl-carrier protein] <=> Acetoacetyl-[acp] + CO2 + Acyl-carrier protein (R04355, EC 2.3.1.179, 2.3.1.41). Catalysed by 3-oxoacyl-[acyl-carrier-protein] synthase I: FZF21_11495, fabB (FZF21_17300); 3-oxoacyl-[acyl-carrier-protein] synthase II: fabF (FZF21_01525), FZF21_11480.
2) Acetoacetyl-[acp] => (3R)-3-Hydroxybutanoyl-[acyl-carrier protein]. Reaction R04533.
3) (3R)-3-Hydroxybutanoyl-[acyl-carrier protein] => But-2-enoyl-[acyl-carrier protein]. (3R)-3-Hydroxybutanoyl-[acyl-carrier protein] <=> But-2-enoyl-[acyl-carrier protein] + H2O (R04428, EC 4.2.1.59). Catalysed by 3-hydroxyacyl-[acyl-carrier protein] dehydratase / trans-2-decenoyl-[acyl-carrier protein] isomerase: fabA (FZF21_02135).
4) But-2-enoyl-[acyl-carrier protein] => Butyryl-[acp]. Butyryl-[acp] + NAD+ <=> But-2-enoyl-[acyl-carrier protein] + NADH + H+ (R04429, EC 1.3.1.9). Catalysed by enoyl-[acyl-carrier protein] reductase I: fabI (FZF21_20495). Alternatively: Butyryl-[acp] + NADP+ <=> But-2-enoyl-[acyl-carrier protein] + NADPH + H+ (R04430, EC 1.3.1.10). Catalysed by enoyl-[acyl-carrier protein] reductase I: fabI.
5) Butyryl-[acp] + Malonyl-[acyl-carrier protein] => 3-Oxohexanoyl-[acp]. Butyryl-[acp] + Malonyl-[acyl-carrier protein] <=> 3-Oxohexanoyl-[acp] + CO2 + Acyl-carrier protein (R04952, EC 2.3.1.179, 2.3.1.41). Catalysed by 3-oxoacyl-[acyl-carrier-protein] synthase I: FZF21_11495, fabB; 3-oxoacyl-[acyl-carrier-protein] synthase II: fabF, FZF21_11480.
6) 3-Oxohexanoyl-[acp] => (3R)-3-Hydroxyhexanoyl-[acyl-carrier protein]. Reaction R04953.
7) (3R)-3-Hydroxyhexanoyl-[acyl-carrier protein] => trans-Hex-2-enoyl-[acp]. (3R)-3-Hydroxyhexanoyl-[acyl-carrier protein] <=> trans-Hex-2-enoyl-[acp] + H2O (R04954, EC 4.2.1.59). Catalysed by 3-hydroxyacyl-[acyl-carrier protein] dehydratase / trans-2-decenoyl-[acyl-carrier protein] isomerase: fabA.
8) trans-Hex-2-enoyl-[acp] => Hexanoyl-[acp]. Hexanoyl-[acp] + NAD+ <=> trans-Hex-2-enoyl-[acp] + NADH + H+ (R04955, EC 1.3.1.9). Catalysed by enoyl-[acyl-carrier protein] reductase I: fabI. Alternatively: Hexanoyl-[acp] + NADP+ <=> trans-Hex-2-enoyl-[acp] + NADPH + H+ (R04956, EC 1.3.1.10). Catalysed by enoyl-[acyl-carrier protein] reductase I: fabI.
9) Hexanoyl-[acp] + Malonyl-[acyl-carrier protein] => 3-Oxooctanoyl-[acp]. Hexanoyl-[acp] + Malonyl-[acyl-carrier protein] <=> 3-Oxooctanoyl-[acp] + CO2 + Acyl-carrier protein (R04957, EC 2.3.1.179, 2.3.1.41). Catalysed by 3-oxoacyl-[acyl-carrier-protein] synthase I: FZF21_11495, fabB; 3-oxoacyl-[acyl-carrier-protein] synthase II: fabF, FZF21_11480.
10) 3-Oxooctanoyl-[acp] => (3R)-3-Hydroxyoctanoyl-[acyl-carrier protein]. Reaction R04536.
11) (3R)-3-Hydroxyoctanoyl-[acyl-carrier protein] => trans-Oct-2-enoyl-[acp]. (3R)-3-Hydroxyoctanoyl-[acyl-carrier protein] <=> trans-Oct-2-enoyl-[acp] + H2O (R04537, EC 4.2.1.59). Catalysed by 3-hydroxyacyl-[acyl-carrier protein] dehydratase / trans-2-decenoyl-[acyl-carrier protein] isomerase: fabA.
12) trans-Oct-2-enoyl-[acp] => Octanoyl-[acp]. Octanoyl-[acp] + NAD+ <=> trans-Oct-2-enoyl-[acp] + NADH + H+ (R04958, EC 1.3.1.9). Catalysed by enoyl-[acyl-carrier protein] reductase I: fabI. Alternatively: Octanoyl-[acp] + NADP+ <=> trans-Oct-2-enoyl-[acp] + NADPH + H+ (R04959, EC 1.3.1.10). Catalysed by enoyl-[acyl-carrier protein] reductase I: fabI.
13) Octanoyl-[acp] + Malonyl-[acyl-carrier protein] => 3-Oxodecanoyl-[acp]. Octanoyl-[acp] + Malonyl-[acyl-carrier protein] <=> 3-Oxodecanoyl-[acp] + CO2 + Acyl-carrier protein (R04960, EC 2.3.1.179, 2.3.1.41). Catalysed by 3-oxoacyl-[acyl-carrier-protein] synthase I: FZF21_11495, fabB; 3-oxoacyl-[acyl-carrier-protein] synthase II: fabF, FZF21_11480.
14) 3-Oxodecanoyl-[acp] => (3R)-3-Hydroxydecanoyl-[acyl-carrier protein]. Reaction R04534.
15) (3R)-3-Hydroxydecanoyl-[acyl-carrier protein] => trans-Dec-2-enoyl-[acp]. (3R)-3-Hydroxydecanoyl-[acyl-carrier protein] <=> trans-Dec-2-enoyl-[acp] + H2O (R04535, EC 4.2.1.59). Catalysed by 3-hydroxyacyl-[acyl-carrier protein] dehydratase / trans-2-decenoyl-[acyl-carrier protein] isomerase: fabA.
16) trans-Dec-2-enoyl-[acp] => Decanoyl-[acp]. Decanoyl-[acp] + NAD+ <=> trans-Dec-2-enoyl-[acp] + NADH + H+ (R04961, EC 1.3.1.9). Catalysed by enoyl-[acyl-carrier protein] reductase I: fabI. Alternatively: Decanoyl-[acp] + NADP+ <=> trans-Dec-2-enoyl-[acp] + NADPH + H+ (R04962, EC 1.3.1.10). Catalysed by enoyl-[acyl-carrier protein] reductase I: fabI.
17) Decanoyl-[acp] + Malonyl-[acyl-carrier protein] => 3-Oxododecanoyl-[acp]. Decanoyl-[acp] + Malonyl-[acyl-carrier protein] <=> 3-Oxododecanoyl-[acp] + CO2 + Acyl-carrier protein (R04963, EC 2.3.1.179, 2.3.1.41). Catalysed by 3-oxoacyl-[acyl-carrier-protein] synthase I: FZF21_11495, fabB; 3-oxoacyl-[acyl-carrier-protein] synthase II: fabF, FZF21_11480.
18) 3-Oxododecanoyl-[acp] => (3R)-3-Hydroxydodecanoyl-[acyl-carrier protein]. Reaction R04964.
19) (3R)-3-Hydroxydodecanoyl-[acyl-carrier protein] => trans-Dodec-2-enoyl-[acp]. (3R)-3-Hydroxydodecanoyl-[acyl-carrier protein] <=> trans-Dodec-2-enoyl-[acp] + H2O (R04965, EC 4.2.1.59). Catalysed by 3-hydroxyacyl-[acyl-carrier protein] dehydratase / trans-2-decenoyl-[acyl-carrier protein] isomerase: fabA.
20) trans-Dodec-2-enoyl-[acp] => Dodecanoyl-[acyl-carrier protein]. Dodecanoyl-[acyl-carrier protein] + NAD+ <=> trans-Dodec-2-enoyl-[acp] + NADH + H+ (R04724, EC 1.3.1.9). Catalysed by enoyl-[acyl-carrier protein] reductase I: fabI. Alternatively: Dodecanoyl-[acyl-carrier protein] + NADP+ <=> trans-Dodec-2-enoyl-[acp] + NADPH + H+ (R04725, EC 1.3.1.10). Catalysed by enoyl-[acyl-carrier protein] reductase I: fabI.
21) Dodecanoyl-[acyl-carrier protein] + Malonyl-[acyl-carrier protein] => 3-Oxotetradecanoyl-[acp]. Dodecanoyl-[acyl-carrier protein] + Malonyl-[acyl-carrier protein] <=> 3-Oxotetradecanoyl-[acp] + CO2 + Acyl-carrier protein (R04726, EC 2.3.1.179, 2.3.1.41). Catalysed by 3-oxoacyl-[acyl-carrier-protein] synthase I: FZF21_11495, fabB; 3-oxoacyl-[acyl-carrier-protein] synthase II: fabF, FZF21_11480.
22) 3-Oxotetradecanoyl-[acp] => (3R)-3-Hydroxytetradecanoyl-[acyl-carrier protein]. Reaction R04566.
23) (3R)-3-Hydroxytetradecanoyl-[acyl-carrier protein] => trans-Tetradec-2-enoyl-[acp]. (3R)-3-Hydroxytetradecanoyl-[acyl-carrier protein] <=> trans-Tetradec-2-enoyl-[acp] + H2O (R04568, EC 4.2.1.59). Catalysed by 3-hydroxyacyl-[acyl-carrier protein] dehydratase / trans-2-decenoyl-[acyl-carrier protein] isomerase: fabA.
24) trans-Tetradec-2-enoyl-[acp] => Tetradecanoyl-[acp]. Tetradecanoyl-[acp] + NAD+ <=> trans-Tetradec-2-enoyl-[acp] + NADH + H+ (R04966, EC 1.3.1.9). Catalysed by enoyl-[acyl-carrier protein] reductase I: fabI. Alternatively: Tetradecanoyl-[acp] + NADP+ <=> trans-Tetradec-2-enoyl-[acp] + NADPH + H+ (R04967, EC 1.3.1.10). Catalysed by enoyl-[acyl-carrier protein] reductase I: fabI.
25) Tetradecanoyl-[acp] + Malonyl-[acyl-carrier protein] => 3-Oxohexadecanoyl-[acp]. Tetradecanoyl-[acp] + Malonyl-[acyl-carrier protein] <=> 3-Oxohexadecanoyl-[acp] + CO2 + Acyl-carrier protein (R04968, EC 2.3.1.179, 2.3.1.41). Catalysed by 3-oxoacyl-[acyl-carrier-protein] synthase I: FZF21_11495, fabB; 3-oxoacyl-[acyl-carrier-protein] synthase II: fabF, FZF21_11480.
26) 3-Oxohexadecanoyl-[acp] => (3R)-3-Hydroxypalmitoyl-[acyl-carrier protein]. Reaction R04543.
27) (3R)-3-Hydroxypalmitoyl-[acyl-carrier protein] => trans-Hexadec-2-enoyl-[acp]. (3R)-3-Hydroxypalmitoyl-[acyl-carrier protein] <=> trans-Hexadec-2-enoyl-[acp] + H2O (R04544, EC 4.2.1.59). Catalysed by 3-hydroxyacyl-[acyl-carrier protein] dehydratase / trans-2-decenoyl-[acyl-carrier protein] isomerase: fabA.
28) trans-Hexadec-2-enoyl-[acp] => Hexadecanoyl-[acp]. Hexadecanoyl-[acp] + NAD+ <=> trans-Hexadec-2-enoyl-[acp] + NADH + H+ (R04969, EC 1.3.1.9). Catalysed by enoyl-[acyl-carrier protein] reductase I: fabI. Alternatively: Hexadecanoyl-[acp] + NADP+ <=> trans-Hexadec-2-enoyl-[acp] + NADPH + H+ (R04970, EC 1.3.1.10). Catalysed by enoyl-[acyl-carrier protein] reductase I: fabI.

## beta-Oxidation (module M00087, complete in this genome)
1) Palmitoyl-CoA => trans-Hexadec-2-enoyl-CoA. Reaction R01279.
2) trans-Hexadec-2-enoyl-CoA <=> (S)-3-Hydroxyhexadecanoyl-CoA. (S)-3-Hydroxyhexadecanoyl-CoA <=> trans-Hexadec-2-enoyl-CoA + H2O (R04738, EC 4.2.1.17). Catalysed by 3-hydroxyacyl-CoA dehydrogenase / enoyl-CoA hydratase / 3-hydroxybutyryl-CoA epimerase: fadJ (FZF21_17250); 3-hydroxyacyl-CoA dehydrogenase / enoyl-CoA hydratase / 3-hydroxybutyryl-CoA epimerase / enoyl-CoA isomerase: fadB (FZF21_11165).
3) (S)-3-Hydroxyhexadecanoyl-CoA <=> 3-Oxopalmitoyl-CoA. (S)-3-Hydroxyhexadecanoyl-CoA + NAD+ <=> 3-Oxopalmitoyl-CoA + NADH + H+ (R04737, EC 1.1.1.35). Catalysed by 3-hydroxyacyl-CoA dehydrogenase / enoyl-CoA hydratase / 3-hydroxybutyryl-CoA epimerase: fadJ; 3-hydroxyacyl-CoA dehydrogenase / enoyl-CoA hydratase / 3-hydroxybutyryl-CoA epimerase / enoyl-CoA isomerase: fadB.
4) 3-Oxopalmitoyl-CoA <=> Tetradecanoyl-CoA + Acetyl-CoA. Tetradecanoyl-CoA + Acetyl-CoA <=> CoA + 3-Oxopalmitoyl-CoA (R03991, EC 2.3.1.16). Catalysed by acetyl-CoA acyltransferase: fadA (FZF21_11160), fadI (FZF21_17245).
5) Tetradecanoyl-CoA => trans-Tetradec-2-enoyl-CoA. Reaction R03990.
6) trans-Tetradec-2-enoyl-CoA <=> (S)-3-Hydroxytetradecanoyl-CoA. (S)-3-Hydroxytetradecanoyl-CoA <=> trans-Tetradec-2-enoyl-CoA + H2O (R04740, EC 4.2.1.17). Catalysed by 3-hydroxyacyl-CoA dehydrogenase / enoyl-CoA hydratase / 3-hydroxybutyryl-CoA epimerase: fadJ; 3-hydroxyacyl-CoA dehydrogenase / enoyl-CoA hydratase / 3-hydroxybutyryl-CoA epimerase / enoyl-CoA isomerase: fadB.
7) (S)-3-Hydroxytetradecanoyl-CoA <=> 3-Oxotetradecanoyl-CoA. (S)-3-Hydroxytetradecanoyl-CoA + NAD+ <=> 3-Oxotetradecanoyl-CoA + NADH (R04739, EC 1.1.1.35). Catalysed by 3-hydroxyacyl-CoA dehydrogenase / enoyl-CoA hydratase / 3-hydroxybutyryl-CoA epimerase: fadJ; 3-hydroxyacyl-CoA dehydrogenase / enoyl-CoA hydratase / 3-hydroxybutyryl-CoA epimerase / enoyl-CoA isomerase: fadB.
8) 3-Oxotetradecanoyl-CoA <=> Lauroyl-CoA + Acetyl-CoA. Lauroyl-CoA + Acetyl-CoA <=> CoA + 3-Oxotetradecanoyl-CoA (R03858, EC 2.3.1.16). Catalysed by acetyl-CoA acyltransferase: fadA, fadI.
9) Lauroyl-CoA => 2-trans-Dodecenoyl-CoA. Reaction R03857.
10) 2-trans-Dodecenoyl-CoA <=> (S)-3-Hydroxydodecanoyl-CoA. (S)-3-Hydroxydodecanoyl-CoA <=> 2-trans-Dodecenoyl-CoA + H2O (R04170, EC 4.2.1.17). Catalysed by 3-hydroxyacyl-CoA dehydrogenase / enoyl-CoA hydratase / 3-hydroxybutyryl-CoA epimerase: fadJ; 3-hydroxyacyl-CoA dehydrogenase / enoyl-CoA hydratase / 3-hydroxybutyryl-CoA epimerase / enoyl-CoA isomerase: fadB.
11) (S)-3-Hydroxydodecanoyl-CoA <=> 3-Oxododecanoyl-CoA. (S)-3-Hydroxydodecanoyl-CoA + NAD+ <=> 3-Oxododecanoyl-CoA + NADH + H+ (R04741, EC 1.1.1.35). Catalysed by 3-hydroxyacyl-CoA dehydrogenase / enoyl-CoA hydratase / 3-hydroxybutyryl-CoA epimerase: fadJ; 3-hydroxyacyl-CoA dehydrogenase / enoyl-CoA hydratase / 3-hydroxybutyryl-CoA epimerase / enoyl-CoA isomerase: fadB.
12) 3-Oxododecanoyl-CoA <=> Decanoyl-CoA + Acetyl-CoA. Decanoyl-CoA + Acetyl-CoA <=> CoA + 3-Oxododecanoyl-CoA (R04742, EC 2.3.1.16). Catalysed by acetyl-CoA acyltransferase: fadA, fadI.
13) Decanoyl-CoA => trans-Dec-2-enoyl-CoA. Reaction R04754.
14) trans-Dec-2-enoyl-CoA <=> (S)-Hydroxydecanoyl-CoA. (S)-Hydroxydecanoyl-CoA <=> trans-Dec-2-enoyl-CoA + H2O (R04744, EC 4.2.1.17). Catalysed by 3-hydroxyacyl-CoA dehydrogenase / enoyl-CoA hydratase / 3-hydroxybutyryl-CoA epimerase: fadJ; 3-hydroxyacyl-CoA dehydrogenase / enoyl-CoA hydratase / 3-hydroxybutyryl-CoA epimerase / enoyl-CoA isomerase: fadB.
15) (S)-Hydroxydecanoyl-CoA <=> 3-Oxodecanoyl-CoA. Reaction R04743.
16) 3-Oxodecanoyl-CoA <=> Octanoyl-CoA + Acetyl-CoA. Octanoyl-CoA + Acetyl-CoA <=> CoA + 3-Oxodecanoyl-CoA (R03778, EC 2.3.1.16). Catalysed by acetyl-CoA acyltransferase: fadA, fadI.
17) Octanoyl-CoA => trans-Oct-2-enoyl-CoA. Reaction R03777.
18) trans-Oct-2-enoyl-CoA <=> (S)-3-Hydroxyoctanoyl-CoA. (S)-3-Hydroxyoctanoyl-CoA <=> trans-Oct-2-enoyl-CoA + H2O (R04746, EC 4.2.1.17). Catalysed by 3-hydroxyacyl-CoA dehydrogenase / enoyl-CoA hydratase / 3-hydroxybutyryl-CoA epimerase: fadJ; 3-hydroxyacyl-CoA dehydrogenase / enoyl-CoA hydratase / 3-hydroxybutyryl-CoA epimerase / enoyl-CoA isomerase: fadB.
19) (S)-3-Hydroxyoctanoyl-CoA <=> 3-Oxooctanoyl-CoA. (S)-3-Hydroxyoctanoyl-CoA + NAD+ <=> 3-Oxooctanoyl-CoA + NADH + H+ (R04745, EC 1.1.1.35). Catalysed by 3-hydroxyacyl-CoA dehydrogenase / enoyl-CoA hydratase / 3-hydroxybutyryl-CoA epimerase: fadJ; 3-hydroxyacyl-CoA dehydrogenase / enoyl-CoA hydratase / 3-hydroxybutyryl-CoA epimerase / enoyl-CoA isomerase: fadB.
20) 3-Oxooctanoyl-CoA <=> Hexanoyl-CoA + Acetyl-CoA. Hexanoyl-CoA + Acetyl-CoA <=> CoA + 3-Oxooctanoyl-CoA (R04747, EC 2.3.1.16). Catalysed by acetyl-CoA acyltransferase: fadA, fadI.
21) Hexanoyl-CoA => trans-Hex-2-enoyl-CoA. Reaction R04751.
22) trans-Hex-2-enoyl-CoA <=> (S)-Hydroxyhexanoyl-CoA. (S)-Hydroxyhexanoyl-CoA <=> trans-Hex-2-enoyl-CoA + H2O (R04749, EC 4.2.1.17). Catalysed by 3-hydroxyacyl-CoA dehydrogenase / enoyl-CoA hydratase / 3-hydroxybutyryl-CoA epimerase: fadJ; 3-hydroxyacyl-CoA dehydrogenase / enoyl-CoA hydratase / 3-hydroxybutyryl-CoA epimerase / enoyl-CoA isomerase: fadB.
23) (S)-Hydroxyhexanoyl-CoA <=> 3-Oxohexanoyl-CoA. (S)-Hydroxyhexanoyl-CoA + NAD+ <=> 3-Oxohexanoyl-CoA + NADH + H+ (R04748, EC 1.1.1.35). Catalysed by 3-hydroxyacyl-CoA dehydrogenase / enoyl-CoA hydratase / 3-hydroxybutyryl-CoA epimerase: fadJ; 3-hydroxyacyl-CoA dehydrogenase / enoyl-CoA hydratase / 3-hydroxybutyryl-CoA epimerase / enoyl-CoA isomerase: fadB.
24) 3-Oxohexanoyl-CoA <=> Butanoyl-CoA + Acetyl-CoA. Acetyl-CoA + Butanoyl-CoA <=> CoA + 3-Oxohexanoyl-CoA (R01177, EC 2.3.1.16). Catalysed by acetyl-CoA acyltransferase: fadA, fadI.
25) Butanoyl-CoA <=> Crotonoyl-CoA. Reaction R01175.
26) Crotonoyl-CoA <=> (S)-3-Hydroxybutanoyl-CoA. (S)-3-Hydroxybutanoyl-CoA <=> Crotonoyl-CoA + H2O (R03026, EC 4.2.1.17). Catalysed by 3-hydroxyacyl-CoA dehydrogenase / enoyl-CoA hydratase / 3-hydroxybutyryl-CoA epimerase: fadJ; 3-hydroxyacyl-CoA dehydrogenase / enoyl-CoA hydratase / 3-hydroxybutyryl-CoA epimerase / enoyl-CoA isomerase: fadB.
27) (S)-3-Hydroxybutanoyl-CoA <=> Acetoacetyl-CoA. (S)-3-Hydroxybutanoyl-CoA + NAD+ <=> Acetoacetyl-CoA + NADH + H+ (R01975, EC 1.1.1.35). Catalysed by 3-hydroxyacyl-CoA dehydrogenase / enoyl-CoA hydratase / 3-hydroxybutyryl-CoA epimerase: fadJ; 3-hydroxyacyl-CoA dehydrogenase / enoyl-CoA hydratase / 3-hydroxybutyryl-CoA epimerase / enoyl-CoA isomerase: fadB.
28) Acetoacetyl-CoA <=> Acetyl-CoA. 2 Acetyl-CoA <=> CoA + Acetoacetyl-CoA (R00238, EC 2.3.1.16). Catalysed by acetyl-CoA acyltransferase: fadA, fadI.

## Further reactions
* Acetyl-CoA => Malonyl-CoA. ATP + Acetyl-CoA + HCO3- <=> ADP + Orthophosphate + Malonyl-CoA (R00742, EC 6.4.1.2). Catalysed by acetyl-CoA carboxylase, biotin carboxylase subunit: accC (FZF21_12510); acetyl-CoA carboxylase carboxyl transferase subunit beta: accD (FZF21_17340); acetyl-CoA carboxylase biotin carboxyl carrier protein: accB (FZF21_12515).
* Hexadecanoic acid => Palmitoyl-CoA. ATP + Hexadecanoic acid + CoA <=> AMP + Palmitoyl-CoA + Diphosphate (R01280, EC 6.2.1.3). Catalysed by long-chain-fatty-acid---CoA ligase: fadD (FZF21_19630).
* Hexadecanoyl-[acp] => 3-Oxostearoyl-[acp]. Hexadecanoyl-[acp] + Malonyl-[acyl-carrier protein] <=> 3-Oxostearoyl-[acp] + Acyl-carrier protein + CO2 (R07762, EC 2.3.1.179, 2.3.1.41). Catalysed by 3-oxoacyl-[acyl-carrier-protein] synthase I: FZF21_11495, fabB; 3-oxoacyl-[acyl-carrier-protein] synthase II: fabF, FZF21_11480.
* (2E)-Octadecenoyl-[acp] => Octadecanoyl-[acyl-carrier protein]. (2E)-Octadecenoyl-[acp] + NADH + H+ <=> Octadecanoyl-[acyl-carrier protein] + NAD+ (R07765, EC 1.3.1.9). Catalysed by enoyl-[acyl-carrier protein] reductase I: fabI.

## Modules complete in this genome
* beta-Oxidation, acyl-CoA synthesis (M00086)
* Fatty acid biosynthesis, elongation (M00083)
* beta-Oxidation (M00087)
